Cysteine Metabolism in an organism or community that the file does not name
Subsystem of 709_or_mb1_mdr_rdr_dp_mb2_lib_bz_fix (JorgeAEP/JorgeEspejel_MasterThesis), a genome-scale metabolic model of an organism or community that the file does not name. It holds 10 reactions and 23 genes.
The model file names no subsystems; reactions are grouped by the subsystem or pathway that their identifiers have in BiGG, VMH, KEGG or MetaCyc, so a group may be only a fragment of its pathway.

1. Adenylyl-sulfate kinase (ADSK), EC 2.7.1.25
   Adenosine 5'-phosphosulfate + ATP → ADP + H+ + 3'-Phosphoadenylyl sulfate  (cytosol)
   Genes: BFONLB_04442

2. Phosphoadenylyl-sulfate reductase (thioredoxin) (PAPSR), EC 1.8.4.8
   3'-Phosphoadenylyl sulfate + Reduced thioredoxin → 2 H+ + Adenosine 3',5'-bisphosphate + Sulfite + Oxidized thioredoxin  (cytosol)
   Genes: BFONLB_02174 or BFONLB_03642 or BFONLB_04444 or BFONLB_06431 or BFONLB_06750

3. Alanyl aminopeptidase (cys-gly) (AMPTASECG), EC 3.4.11.1, 3.4.11.2, 3.4.11.23, 3.4.13.-, 3.4.13.18
   Cys Gly + H2O → L-Cysteine + Glycine  (cytosol)
   Genes: BFONLB_01509 or BFONLB_01578 or BFONLB_03501 or BFONLB_06502 or BFONLB_07005 or (BFONLB_05763 and BFONLB_06081)

4. Cysteine Desulfhydrase (CYSDS), EC 4.4.1.1, 4.4.1.28, 4.4.1.8
   L-Cysteine + H2O → Hydrogen sulfide + Ammonium + Pyruvate  (cytosol)
   Genes: BFONLB_00834 or BFONLB_02692 or BFONLB_06788 or BFONLB_07066

5. Cysteine synthase (CYSS), EC 2.5.1.47, 2.5.1.65
   O-Acetyl-L-serine + Hydrogen sulfide → Acetate + L-Cysteine + H+  (cytosol)
   Genes: BFONLB_02972 or BFONLB_04091 or BFONLB_05841

6. Cysteine desulfurase (CYSDSF)
   L-Cysteine ⇌ L-Alanine + Sulfur  (cytosol)
   Genes: BFONLB_07005

7. D-cysteine desulfhydrase (CYSDDS), EC 4.4.1.15
   D-Cysteine + H2O → Hydrogen sulfide + Ammonium + Pyruvate  (cytosol)
   Genes: BFONLB_02692

8. Serine O-acetyltransferase (SERAT), EC 2.3.1.30
   Acetyl-CoA + L-Serine ⇌ O-Acetyl-L-serine + Coenzyme A  (cytosol)
   Genes: BFONLB_02282 or BFONLB_05806

9. O-acetyl-L-serine sulfhydrylase (SLCYSS), EC 2.5.1.47
   O-Acetyl-L-serine + Thiosulfate → Acetate + S-Sulfo-L-cysteine  (cytosol)
   Genes: BFONLB_01455 or BFONLB_05841

10. S-sulfo-L-cysteine sulfite lyase (SCYSSL)
   2 Reduced glutathione + S-Sulfo-L-cysteine → L-Cysteine + Oxidized glutathione + H+ + Sulfite  (cytosol)